Amino acids and related molecules in an organism or community that the file does not name
Subsystem of SRR9205920.asm1 (Gibbons-Lab/2021_microbiome_course_data), a genome-scale metabolic model of an organism or community that the file does not name. It holds 14 reactions and 11 genes.
The model file names no subsystems; reactions are grouped by the subsystem or pathway that their identifiers have in BiGG, VMH, KEGG or MetaCyc, so a group may be only a fragment of its pathway.

1. Dihydroxy acid dehydratase  2 3 dihydroxy 3 methylpentanoate
   (R)-2,3-Dihydroxy-3-methylpentanoate → R 2 Oxo 3 methylpentanoate + H2O  (cytosol)
   Genes: k141_188_15

2. Isoleucine dehydrogenase, EC 1.4.1.20, 1.4.1.9
   H2O + L-Isoleucine + NAD+ ⇌ R 2 Oxo 3 methylpentanoate + H+ + NADH + Ammonium  (cytosol)

3. Imidazole glycerol 3 phosphate synthase, EC 2.4.2.-, 4.1.3.-
   L-Glutamine + 5-[(5-phospho-1-deoxyribulos-1-ylamino)methylideneamino]-1-(5-phosphoribosyl)imidazole-4-carboxamide → 5-Amino-1-(5-Phospho-D-ribosyl)imidazole-4-carboxamide + D-erythro-1-(Imidazol-4-yl)glycerol 3-phosphate + L-Glutamate + H+  (cytosol)
   Genes: k141_21_71 or (k141_21_69 and k141_21_71)

4. Imidazoleglycerol phosphate dehydratase, EC 4.2.1.19
   D-erythro-1-(Imidazol-4-yl)glycerol 3-phosphate → H2O + 3-(Imidazol-4-yl)-2-oxopropyl phosphate  (cytosol)
   Genes: k141_144_4

5. Histidinol phosphate transaminase, EC 2.6.1.9
   L-Glutamate + 3-(Imidazol-4-yl)-2-oxopropyl phosphate ⇌ 2-Oxoglutarate + L-Histidinol phosphate  (cytosol)
   Genes: k141_144_3

6. Imidazolonepropionase, EC 3.5.2.7
   4-Imidazolone-5-propanoate + H2O → N-Formimidoyl-L-glutamate  (cytosol)
   Genes: k141_92_4

7. L methionine S oxide reductase  trdrd, EC 1.8.4.13, 1.8.4.14
   L Methionine S oxide + Reduced thioredoxin → H2O + L-Methionine + Oxidized thioredoxin  (cytosol)
   Genes: k141_231_3

8. L methionine R oxide  H2O2
   Hydrogen peroxide + L-Methionine → H2O + L methionine R oxide  (cytosol)
   Genes: k141_231_3

9. L methionine R oxide reductase  trdrd
   L methionine R oxide + Reduced thioredoxin → H2O + L-Methionine + Oxidized thioredoxin  (cytosol)
   Genes: k141_231_3

10. Phosphoribosyl AMP cyclohydrolase, EC 3.5.4.19
   H2O + 1-(5-Phosphoribosyl)-AMP → 1-(5-Phosphoribosyl)-5-[(5-phosphoribosylamino)methylideneamino]imidazole-4-carboxamide  (cytosol)
   Genes: k141_21_72

11. 5 deoxyribos 5 ylhomocysteinase, EC 4.4.1.21
   H2O + S-Ribosyl-L-homocysteine → L-Homocysteine + D-Ribose  (cytosol)

12. O succinylhomoserine lyase  methanethiol, EC 4.2.99.9
   Methanethiol + O-Succinyl-L-homoserine → H+ + L-Methionine + Succinate  (cytosol)
   Genes: k141_12_45

13. Tryptophanase  L cysteine, EC 4.4.1.1, 4.4.1.28, 4.4.1.8
   L-Cysteine + H2O → Hydrogen sulfide + Ammonium + Pyruvate  (cytosol)
   Genes: k141_257_12

14. 2 keto 4 methylthiobutyrate transamination
   2-keto-4-methylthiobutyrate + L-Aspartate → L-Methionine + Oxaloacetate  (cytosol)
   Genes: k141_172_45

Genes: k141_188_15, k141_144_3, k141_21_71, k141_21_69, k141_144_4, k141_92_4, k141_231_3, k141_21_72, k141_12_45, k141_257_12, k141_172_45